Phenylalanine, tyrosine and tryptophan biosynthesis - Thermotoga maritima Tma100
KEGG pathway tmq00400
Organism: Thermotoga maritima Tma100 (Prokaryotes > Bacteria > Thermotogota > Thermotoga)
Genes are placed on KEGG's reference pathway by orthology. The organism may not use every step.
Class: Metabolism > Amino acid metabolism

[Tryptophan biosynthesis, chorismate => tryptophan (module M00023, complete in this genome)]
1. Chorismate => Anthranilate. Chorismate + Ammonia <=> Anthranilate + Pyruvate + H2O (R00985, EC 4.1.3.27). Catalysed by anthranilate synthase component I: THMB_0137; anthranilate synthase/phosphoribosyltransferase: THMB_0136. Alternatively: Chorismate + L-Glutamine <=> Anthranilate + Pyruvate + L-Glutamate (R00986, EC 4.1.3.27). Catalysed by anthranilate synthase component I: THMB_0137; anthranilate synthase/phosphoribosyltransferase: THMB_0136.
2. Anthranilate <=> N-(5-Phospho-D-ribosyl)anthranilate. N-(5-Phospho-D-ribosyl)anthranilate + Diphosphate <=> Anthranilate + 5-Phospho-alpha-D-ribose 1-diphosphate (R01073, EC 2.4.2.18). Catalysed by anthranilate synthase/phosphoribosyltransferase: THMB_0136.
3. N-(5-Phospho-D-ribosyl)anthranilate <=> 1-(2-Carboxyphenylamino)-1-deoxy-D-ribulose 5-phosphate (R03509, EC 5.3.1.24). Catalysed by phosphoribosylanthranilate isomerase: THMB_0134.
4. 1-(2-Carboxyphenylamino)-1-deoxy-D-ribulose 5-phosphate <=> Indoleglycerol phosphate. 1-(2-Carboxyphenylamino)-1-deoxy-D-ribulose 5-phosphate <=> Indoleglycerol phosphate + CO2 + H2O (R03508, EC 4.1.1.48). Catalysed by indole-3-glycerol phosphate synthase: THMB_0135.
5. Indoleglycerol phosphate <=> L-Tryptophan. L-Serine + Indoleglycerol phosphate <=> L-Tryptophan + D-Glyceraldehyde 3-phosphate + H2O (R02722, EC 4.2.1.20). Catalysed by tryptophan synthase alpha chain: THMB_0132; tryptophan synthase beta chain: THMB_0133; tryptophan synthase beta chain: THMB_0552.

[Shikimate pathway, phosphoenolpyruvate + erythrose-4P => chorismate (module M00022, partly present)]
1. Phosphoenolpyruvate + D-Erythrose 4-phosphate => 2-Dehydro-3-deoxy-D-arabino-heptonate 7-phosphate. Phosphoenolpyruvate + D-Erythrose 4-phosphate + H2O <=> 2-Dehydro-3-deoxy-D-arabino-heptonate 7-phosphate + Orthophosphate (R01826, EC 2.5.1.54). Catalysed by 3-deoxy-7-phosphoheptulonate synthase: THMB_0351.
2. 2-Dehydro-3-deoxy-D-arabino-heptonate 7-phosphate => 3-Dehydroquinate. 2-Dehydro-3-deoxy-D-arabino-heptonate 7-phosphate <=> 3-Dehydroquinate + Orthophosphate (R03083, EC 4.2.3.4). Catalysed by shikimate kinase / 3-dehydroquinate synthase: THMB_0356.
3. 3-Dehydroquinate <=> 3-Dehydroshikimate. 3-Dehydroquinate <=> 3-Dehydroshikimate + H2O (R03084, EC 4.2.1.10). Catalysed by 3-dehydroquinate dehydratase II: THMB_0357.
4. 3-Dehydroshikimate <=> Shikimate. Reaction R02413. No gene is listed for this step.
5. Shikimate => Shikimate 3-phosphate. ATP + Shikimate <=> ADP + Shikimate 3-phosphate (R02412, EC 2.7.1.71). Catalysed by shikimate kinase / 3-dehydroquinate synthase: THMB_0356.
6. Shikimate 3-phosphate <=> 5-O-(1-Carboxyvinyl)-3-phosphoshikimate. Phosphoenolpyruvate + Shikimate 3-phosphate <=> Orthophosphate + 5-O-(1-Carboxyvinyl)-3-phosphoshikimate (R03460, EC 2.5.1.19). Catalysed by 3-phosphoshikimate 1-carboxyvinyltransferase: THMB_0353.
7. 5-O-(1-Carboxyvinyl)-3-phosphoshikimate => Chorismate. 5-O-(1-Carboxyvinyl)-3-phosphoshikimate <=> Chorismate + Orthophosphate (R01714, EC 4.2.3.5). Catalysed by chorismate synthase: THMB_0355.

[Tyrosine biosynthesis, chorismate => HPP => tyrosine (module M00025, partly present)]
1. Chorismate <=> Prephenate (R01715, EC 5.4.99.5). Catalysed by chorismate mutase / prephenate dehydratase: THMB_0150.
2. Prephenate <=> 3-(4-Hydroxyphenyl)pyruvate. Prephenate + NAD+ <=> 3-(4-Hydroxyphenyl)pyruvate + CO2 + NADH + H+ (R01728, EC 1.3.1.12). Catalysed by prephenate dehydrogenase: THMB_0352.
3. 3-(4-Hydroxyphenyl)pyruvate <=> L-Tyrosine. L-Tyrosine + 2-Oxoglutarate <=> 3-(4-Hydroxyphenyl)pyruvate + L-Glutamate (R00734, EC 2.6.1.1, 2.6.1.9). Catalysed by aspartate aminotransferase: THMB_1280, THMB_1740; histidinol-phosphate aminotransferase: THMB_1062.

[Further reactions]
- Prephenate => Phenylpyruvate. Prephenate <=> Phenylpyruvate + H2O + CO2 (R01373, EC 4.2.1.51). Catalysed by chorismate mutase / prephenate dehydratase: THMB_0150.
- Phenylpyruvate <=> L-Phenylalanine. L-Phenylalanine + 2-Oxoglutarate <=> Phenylpyruvate + L-Glutamate (R00694, EC 2.6.1.1, 2.6.1.9). Catalysed by aspartate aminotransferase: THMB_1280, THMB_1740; histidinol-phosphate aminotransferase: THMB_1062.
- L-Arogenate => L-Phenylalanine. L-Arogenate <=> L-Phenylalanine + H2O + CO2 (R00691, EC 4.2.1.51). Catalysed by chorismate mutase / prephenate dehydratase: THMB_0150.
- Indoleglycerol phosphate <=> Indole. Indoleglycerol phosphate <=> Indole + D-Glyceraldehyde 3-phosphate (R02340, EC 4.2.1.20). Catalysed by tryptophan synthase alpha chain: THMB_0132; tryptophan synthase beta chain: THMB_0133; tryptophan synthase beta chain: THMB_0552.
- Indole => L-Tryptophan. L-Serine + Indole <=> L-Tryptophan + H2O (R00674, EC 4.2.1.20). Catalysed by tryptophan synthase alpha chain: THMB_0132; tryptophan synthase beta chain: THMB_0133; tryptophan synthase beta chain: THMB_0552.

[Modules complete in this genome]
- Tryptophan biosynthesis, chorismate => tryptophan (M00023)
